AGORA2 Enterococcus faecium C309: Miscellaneous
Organism: Enterococcus faecium C309
12 reactions and 24 genes.

- Amide + H2O <-> R total + Ammonium in the cytosol. Amide hydrolase, encoded by Y51_RS0102595 or (WP_002302609.1 or Y51_RS0107535).
- L-arginine + Glyceraldehyde 3-phosphate <-> H+ + L-N2-(2-Carboxyethyl)arginine + phosphate in the cytosol. D-Glyceraldehyde 3-phosphate phosphatase, encoded by Y51_RS0102685 or E6A31_RS03120 [WP_002294056.1] or Y51_RS0114475 or murA [WP_002302921.1].
- CO2 + H2O <-> H+ + Bicarbonate in the cytosol. Carboxylic Acid Dissociation (EC 4.2.1.1), encoded by WP_002288887.1.
- Peptidylproline-(Omega=0) <-> Peptidylproline-(Omega=180) in the cytosol. Peptidylproline Cis-Trans-Isomerase (EC 5.2.1.8), encoded by WP_002322470.1.
- 2-Hydroxymethylnaphthalene + NAD+ <-> 2-Naphthaldehyde + H+ + NADH in the cytosol. alcohol:NAD+ oxidoreductase, encoded by E6A31_RS07065 [WP_002321677.1] or E6A31_RS00955 [WP_002294206.1] or WP_002303106.1 or E6A31_RS02965 [WP_002287048.1] or WP_002287572.1_B or Y51_RS0109695 or Y51_RS0106435 or E6A31_RS13330 [WP_002288131.1] or WP_002287572.1_A.
- 1-Hydroxymethylnaphthalene + NAD+ <-> 1-Naphthaldehyde + H+ + NADH in the cytosol. alcohol:NAD+ oxidoreductase, encoded by WP_002303106.1 or E6A31_RS00955 [WP_002294206.1] or E6A31_RS07065 [WP_002321677.1] or WP_002287572.1_A or E6A31_RS13330 [WP_002288131.1] or Y51_RS0106435 or Y51_RS0109695 or WP_002287572.1_B or E6A31_RS02965 [WP_002287048.1].
- Primary alcohol + NAD+ <-> Aldehyde + H+ + NADH in the cytosol. primary_alcohol:NAD+ oxidoreductase, encoded by WP_002287572.1_A or E6A31_RS13330 [WP_002288131.1] or Y51_RS0106435 or E6A31_RS02965 [WP_002287048.1] or WP_002287572.1_B or Y51_RS0109695 or WP_002303106.1 or E6A31_RS00955 [WP_002294206.1] or E6A31_RS07065 [WP_002321677.1].
- [Acetyl-CoA carboxylase] phosphate + H2O <-> [Acetyl-CoA carboxylase] + H+ + phosphate in the cytosol. [Acetyl-CoA carboxylase] phosphate phosphohydrolase, encoded by E6A31_RS00770 [WP_002289814.1].
- Hydrogen peroxide + methanol -> formaldehyde + 2 H2O in the cytosol. Peroxidase (Multiple Substrates) (EC 1.11.1.21, 1.11.1.6, 1.11.1.7), encoded by Y51_RS0115485.
- Secondary alcohol + NAD+ <-> H+ + Ketone + NADH in the cytosol. Secondary_alcohol:NAD+ oxidoreductase, encoded by Y51_RS0109695 or WP_002287572.1_B or E6A31_RS02965 [WP_002287048.1] or Y51_RS0106435 or E6A31_RS13330 [WP_002288131.1] or WP_002287572.1_A or E6A31_RS07065 [WP_002321677.1] or E6A31_RS00955 [WP_002294206.1] or WP_002303106.1.
- D-tagatofuranose 6-phosphate(2-) + CTP <-> D-tagatofuranose 1,6-bisphosphate(4-) + CDP + H+ in the cytosol. CTP:D-Tagatose 6-Phosphate 1-Phosphotransferase, encoded by Y51_RS0106545 or Y51_RS0116260 or Y51_RS0107310 or E6A31_RS02690 [WP_002293834.1].
- D-tagatofuranose 6-phosphate(2-) + ITP(3-) <-> D-tagatofuranose 1,6-bisphosphate(4-) + H+ + IDP(3-) in the cytosol. ITP:D-Tagatose 6-Phosphate 1-Phosphotransferase, encoded by Y51_RS0107310 or E6A31_RS02690 [WP_002293834.1] or Y51_RS0116260 or Y51_RS0106545.